24_shewanella_putrefaciens_gca_900636665 (hariszaf/metabolic_toy_model): Alanine, aspartate and glutamate metabolism
Organism: an organism or community that the file does not name
19 reactions and 24 genes.
The model file names no subsystems; reactions are grouped by the subsystem or pathway that their identifiers have in BiGG, VMH, KEGG or MetaCyc, so a group may be only a fragment of its pathway.

reaction | equation | compartment | EC | gene rule | PMID
Succinate-semialdehyde:NADP+ oxidoreductase | H2O + NADP + 4-Oxobutanoate => NADPH + Succinate + 2 H+ | cytosol | 1.2.1.16, 1.2.1.79 | ENSB:ERYb5kLnR6lyhOq | -
L-Alanine:glyoxylate aminotransferase | L-Alanine + Glyoxalate <=> Pyruvate + Glycine | cytosol | 2.6.1.44 | ENSB:wSSt9zhOyY4_Kbg | -
L-Alanine:2-oxoglutarate aminotransferase | 2-Oxoglutarate + L-Alanine <=> Pyruvate + L-Glutamate | cytosol | 2.6.1.2 | ENSB:wjdAHu1vMqzPKxa | -
L-Alanine:NAD+ oxidoreductase (deaminating) | H2O + NAD + L-Alanine <=> NADH + NH3 + Pyruvate + H+ | cytosol | 1.4.1.1 | ENSB:-HXBmh0dJ-PXvMP | -
L-glutamine:D-fructose-6-phosphate isomerase (deaminating) | L-Glutamine + D-fructose-6-phosphate <=> L-Glutamate + D-Glucosamine phosphate | cytosol | 2.6.1.16 | ENSB:24t-WeKq5J323Jb | -
L-Glutamate:NAD+ oxidoreductase (deaminating) | H2O + NAD + L-Glutamate <=> NADH + NH3 + 2-Oxoglutarate + H+ | cytosol | 1.4.1.2, 1.4.1.3, 1.4.1.4 | ENSB:2fQDaSkqqUZY6gt | -
L-Glutamate:NADP+ oxidoreductase (deaminating) | H2O + NADP + L-Glutamate <=> NADPH + NH3 + 2-Oxoglutarate + H+ | cytosol | 1.4.1.3, 1.4.1.4 | ENSB:0IcapyoVqav4lwm or ENSB:KXMaa3pT0wYSH1a | -
L-Aspartate:2-oxoglutarate aminotransferase | 2-Oxoglutarate + L-Aspartate <=> L-Glutamate + Oxaloacetate | cytosol | 2.6.1.1 | ENSB:lykk0StBcxi-IqY or ENSB:lykk0StBcxi-IqY or ENSB:YnDhIXq1Qeuez-U or ENSB:NJ69crDadAyrGpR or ENSB:hjFgnMZ6fcOJn0X | -
L-Glutamate:ammonia ligase (ADP-forming) | ATP + NH3 + L-Glutamate => ADP + Phosphate + L-Glutamine + H+ | cytosol | 6.3.1.2 | ENSB:xdl4aFbZ_s3ox8A | -
L-aspartate:L-glutamine amido-ligase (AMP-forming) | H2O + ATP + L-Aspartate + L-Glutamine => PPi + AMP + L-Glutamate + 2 H+ + L-Asparagine | cytosol | 6.3.5.4 | ENSB:kh4bGBtdLV_70jr | -
L-glutamate 1-carboxy-lyase (4-aminobutanoate-forming) | L-Glutamate + H+ => CO2 + GABA | cytosol | 4.1.1.15 | ENSB:KKGY0Eu0FTiEbwF | -
L-Glutamate:NADP+ oxidoreductase (transaminating) | NADP + 2 L-Glutamate <=> NADPH + 2-Oxoglutarate + L-Glutamine + H+ | cytosol | 1.4.1.13 | ENSB:0IcapyoVqav4lwm and ENSB:KXMaa3pT0wYSH1a | -
L-Glutamine amidohydrolase | H2O + L-Glutamine => NH3 + L-Glutamate | cytosol | 3.5.1.2, 3.5.1.38, 6.3.5.4 | ENSB:Pvsvq11jQuo7JhL or ENSB:yE5NgdJKSXEfwGy or ENSB:v8th0LJYt2dfvEs | -
(S)-1-pyrroline-5-carboxylate:NADP+ oxidoreductase | 2 H2O + NADP + 1-Pyrroline-5-carboxylate <=> NADPH + L-Glutamate + H+ | cytosol | 1.5.1.12 | ENSB:jmaG90ecm-8E2V9 | -
L-Asparagine amidohydrolase | H2O + L-Asparagine => NH3 + L-Aspartate | cytosol | 3.5.1.1, 3.5.1.38 | ENSB:be9zax6Dxi-yx3s | -
L-Aspartic acid:oxygen oxidoreductase (deaminating) | H2O + O2 + L-Aspartate => NH3 + H2O2 + Oxaloacetate | cytosol | 1.4.3.16, 1.4.3.2 | ENSB:2MqK8waD3P8iYkj | -
L-Citrulline:L-aspartate ligase (AMP-forming) | ATP + L-Aspartate + Citrulline => PPi + AMP + 2 H+ + L-Argininosuccinate | cytosol | 6.3.4.5 | ENSB:B3s71CrX-iC6weD | -
2-(Nomega-L-arginino)succinate arginine-lyase (fumarate-forming) | L-Argininosuccinate <=> L-Arginine + Fumarate | cytosol | 4.3.2.1 | ENSB:_7NRJ5mGQvfKkEO | -
Carbon-dioxide:ammonia ligase (ADP-forming,carbamate-phosphorylating) | H2O + 2 ATP + CO2 + NH3 => 2 ADP + Phosphate + 3 H+ + Carbamoylphosphate | cytosol | 6.3.4.16, 6.3.4.16- | ENSB:Xv_4KqOKOiLz71z | -